A KEGG organism pathway
Organism: Candidatus Kinetoplastidibacterium crithidiae (ex Angomonas deanei ATCC 30255) (Prokaryotes > Bacteria > Betaproteobacteria > Kinetoplastidibacterium)
Derived from the reference map by orthology, which does not show that the pathway is active here.

[Reactions]
1-Acyl-sn-glycerol 3-phosphate => Phosphatidate. Phosphatidate + CoA <=> 1-Acyl-sn-glycerol 3-phosphate + Acyl-CoA (R02241, EC 2.3.1.51). Catalysed by 1-acyl-sn-glycerol-3-phosphate acyltransferase: CKCE_0048.
Acyl phosphate + sn-Glycerol 3-phosphate => 1-Acyl-sn-glycerol 3-phosphate. Acyl phosphate + sn-Glycerol 3-phosphate <=> 1-Acyl-sn-glycerol 3-phosphate + Orthophosphate (R12241, EC 2.3.1.275). Catalysed by acyl phosphate:glycerol-3-phosphate acyltransferase: plsY (CKCE_0361).
Acyl-[acyl-carrier protein] => Acyl phosphate. Acyl-[acyl-carrier protein] + Orthophosphate <=> Acyl phosphate + Acyl-carrier protein (R12240, EC 2.3.1.274). Catalysed by phosphate acyltransferase: plsX (CKCE_0151).

The pathway described above: Glycerolipid metabolism - Candidatus Kinetoplastidibacterium crithidiae (ex Angomonas deanei ATCC 30255)
KEGG pathway kci00561
Class: Metabolism > Lipid metabolism
